Pathway: Sulfur cycle - Granulibacter bethesdensis CGDNIH4
KEGG pathway gbs01320
Organism: Granulibacter bethesdensis CGDNIH4 (Prokaryotes > Bacteria > Alphaproteobacteria > Granulibacter)
Genes are placed on KEGG's reference pathway by orthology. The organism may not use every step.
Class: Pathway map

## Assimilatory sulfate reduction, sulfate => H2S (module M00176, complete in this genome)
Step 1: Sulfate => Adenylyl sulfate. ATP + Sulfate <=> Diphosphate + Adenylyl sulfate (R00529, EC 2.7.7.4). Catalysed by bifunctional enzyme CysN/CysC: GbCGDNIH4_2160; sulfate adenylyltransferase subunit 2: GbCGDNIH4_1847.
Step 2: Adenylyl sulfate => 3'-Phosphoadenylyl sulfate. ATP + Adenylyl sulfate <=> ADP + 3'-Phosphoadenylyl sulfate (R00509, EC 2.7.1.25). Catalysed by bifunctional enzyme CysN/CysC: GbCGDNIH4_2160.
Step 3: 3'-Phosphoadenylyl sulfate => Sulfite. Thioredoxin + 3'-Phosphoadenylyl sulfate <=> Thioredoxin disulfide + Sulfite + Adenosine 3',5'-bisphosphate (R02021, EC 1.8.4.8). Catalysed by phosphoadenosine phosphosulfate reductase: GbCGDNIH4_0530.
Step 4: Sulfite => Hydrogen sulfide. Hydrogen sulfide + 6 Oxidized ferredoxin + 3 H2O <=> Sulfite + 6 Reduced ferredoxin + 6 H+ (R00859, EC 1.8.7.1). Catalysed by sulfite reductase (ferredoxin): GbCGDNIH4_0909.

## Further reactions
* Thiosulfate => Tetrathionate. 2 Thiosulfate + 2 Ferricytochrome c <=> Tetrathionate + 2 Ferrocytochrome c (R00029, EC 1.8.2.2). Catalysed by thiosulfate dehydrogenase: GbCGDNIH4_5011.
* Thiosulfate => Sulfate. Thiosulfate + 5 H2O + 8 Ferricytochrome c <=> 2 Sulfate + 8 Ferrocytochrome c + 10 H+ (R10151). Catalysed by sulfur-oxidizing protein SoxY: GbCGDNIH4_2319.
* Hydrogen sulfide => L-Cysteine. O-Acetyl-L-serine + Hydrogen sulfide <=> L-Cysteine + Acetate (R00897, EC 2.5.1.47). Catalysed by cysteine synthase: GbCGDNIH4_0906, GbCGDNIH4_1397.

## Modules complete in this genome
* Cysteine biosynthesis, serine => cysteine (M00021)
* Assimilatory sulfate reduction, sulfate => H2S (M00176)
